One subsystem of AGORA2 Escherichia coli EC4448, a genome-scale metabolic model of Escherichia coli EC4448, version 2.01: 205 reactions and 77 genes (part 1 of 2).

1. 2-Acyl-1-(1-alkenyl)-sn-glycero-3-phosphate hydrolase
   2-Acyl-1-(1-Alkenyl)-Sn-Glycero-3-Phosphate + H2O <-> 1-Alkenyl-2-acylglycerol + 2 H+ + phosphate  (cytosol)
   Genes: WP_001302045.1

2. CDPcholine:1-alkenyl-2-acylglycerol cholinephosphotransferase
   1-Alkenyl-2-acylglycerol + CDPcholine <-> Choline plasmalogen + CMP + H+  (cytosol)
   Genes: WP_001295633.1

3. Acetyl-CoA:1-alkyl-sn-glycero-3-phosphate 2-O-acetyltransferase
   1-alkyl-sn-glycerol 3-phosphate(1-) + Acetyl-CoA + H+ <-> 2-Acetyl-1-alkyl-sn-glycero-3-phosphate + CoA  (cytosol)
   Genes: ECEC4448_RS13035 or WP_000989419.1

4. 14-methyl-hexa-decanoyl-ACP[acyl-carrier-protein] transferase, EC 2.3.1.180
   14-methyl-hexa-decanoyl-ACP + CoA <-> acyl carrier protein + fa12coa,Anteiso-C17:0 CoA Anteisoheptadecanoyl-CoA  (cytosol)
   Genes: ECEC4448_RS30755 or ECEC4448_RS08245 or ECEC4448_RS07310

5. 2-methylbutanoyl-CoA[acyl-carrier-protein] transferase, EC 2.3.1.180
   2-methylbutanoyl-CoA(4-) + acyl carrier protein <-> 2-methylbutanoyl-ACP,2-methylbutyryl-ACP + CoA  (cytosol)
   Genes: ECEC4448_RS30755 or ECEC4448_RS07310 or ECEC4448_RS08245

6. 12-methyl-tetra-decanoyl-ACP[acyl-carrier-protein] transferase, EC 2.3.1.180
   12-methyl-tetra-decanoyl-ACP + CoA <-> acyl carrier protein + fa4coa,Anteiso-C15:0 CoA Anteisopentadecanoyl-CoA  (cytosol)
   Genes: ECEC4448_RS30755 or ECEC4448_RS07310 or ECEC4448_RS08245

7. 2-methylpropionyl-CoA[acyl-carrier-protein] transferase, EC 2.3.1.180
   acyl carrier protein + isobutyryl-CoA(4-) <-> 2-methylpropionyl-ACP,isobutyryl-ACP + CoA  (cytosol)
   Genes: ECEC4448_RS30755 or ECEC4448_RS08245 or ECEC4448_RS07310

8. 14-methyl-pentadecanoyl-ACP[acyl-carrier-protein] transferase, EC 2.3.1.180
   14-methyl-pentadecanoyl-ACP + CoA <-> acyl carrier protein + fa6coa,Iso-C16:0 CoA Isohexadecanoyl-CoA  (cytosol)
   Genes: ECEC4448_RS08245 or ECEC4448_RS07310 or ECEC4448_RS30755

9. 15-methyl-hexa-decanoyl-ACP[acyl-carrier-protein] transferase, EC 2.3.1.180
   15-methyl-hexa-decanoyl-ACP + CoA <-> acyl carrier protein + fa11coa, Iso-C17:0 CoA Isoheptadecanoyl-CoA  (cytosol)
   Genes: ECEC4448_RS07310 or ECEC4448_RS08245 or ECEC4448_RS30755

10. 13-methyl-tetra-decanoyl-ACP[acyl-carrier-protein] transferase, EC 2.3.1.180
   13-methyl-tetra-decanoyl-ACP + CoA <-> acyl carrier protein + fa3coa,Iso-C15:0 CoA Isopentadecanoyl-CoA  (cytosol)
   Genes: ECEC4448_RS07310 or ECEC4448_RS08245 or ECEC4448_RS30755

11. 12-methyl-tridecanoyl-ACP[acyl-carrier-protein] transferase, EC 2.3.1.180
   12-methyl-tridecanoyl-ACP + CoA <-> acyl carrier protein + fa1coa,Iso-C14:0 CoA Isotetradecanoyl-CoA  (cytosol)
   Genes: ECEC4448_RS07310 or ECEC4448_RS08245 or ECEC4448_RS30755

12. 3-methylbutanoyl-CoA[acyl-carrier-protein] transferase, EC 2.3.1.180
   acyl carrier protein + Isovaleryl-CoA <-> 3-methylbutanoyl-ACP,isovaleryl-ACP + CoA  (cytosol)
   Genes: ECEC4448_RS07310 or ECEC4448_RS08245 or ECEC4448_RS30755

13. hexadecanoyl-ACP[acyl-carrier-protein] transferase, EC 2.3.1.180
   CoA + Palmitoyl-ACP (n-C16:0ACP) <-> acyl carrier protein + Palmitoyl-CoA (n-C16:0CoA)  (cytosol)
   Genes: ECEC4448_RS08245 or ECEC4448_RS07310 or ECEC4448_RS30755

14. stearyl-ACP[acyl-carrier-protein] transferase, EC 2.3.1.180
   CoA + Octadecanoyl-ACP (n-C18:0ACP) <-> acyl carrier protein + Stearoyl-CoA (n-C18:0CoA)  (cytosol)
   Genes: ECEC4448_RS30755 or ECEC4448_RS07310 or ECEC4448_RS08245

15. tetradecanoyl-ACP[acyl-carrier-protein] transferase, EC 2.3.1.180
   CoA + Myristoyl-ACP (n-C14:0ACP) <-> acyl carrier protein + Tetradecanoyl-CoA (n-C14:0CoA)  (cytosol)
   Genes: ECEC4448_RS30755 or ECEC4448_RS07310 or ECEC4448_RS08245

16. myristoyl-1-acylglycerol-3-phosphate O-acyltransferase, EC 2.3.1.51
   1-tetradecanoyl-sn-glycerol 3-phosphate + Tetradecanoyl-CoA (n-C14:0CoA) -> CoA + 1,2-ditetradecanoyl-sn-glycerol 3-phosphate  (cytosol)
   Genes: WP_000965712.1 or ECEC4448_RS21145

17. CDP-diacylglycerol synthetase (n-C14:0), EC 2.7.7.41
   CTP + H+ + 1,2-ditetradecanoyl-sn-glycerol 3-phosphate -> CDP-1,2-ditetradecanoylglycerol + Diphosphate  (cytosol)
   Genes: WP_000890958.1 or ECEC4448_RS01625 or ECEC4448_RS10855 or WP_000922446.1

18. CDP-Diacylglycerol pyrophostatase (n-C14:0), EC 3.6.1.26
   CDP-1,2-ditetradecanoylglycerol + H2O -> CMP + 2 H+ + 1,2-ditetradecanoyl-sn-glycerol 3-phosphate  (cytosol)
   Genes: ECEC4448_RS26205 or WP_000708998.1

19. Phosphatidylglycerol synthase (n-C14:0), EC 2.7.8.5
   CDP-1,2-ditetradecanoylglycerol + Glycerol 3-phosphate -> CMP + H+ + Phosphatidylglycerophosphate (ditetradecanoyl, n-C14:0)  (cytosol)
   Genes: ECEC4448_RS13915 or ECEC4448_RS10850 or WP_001160187.1

20. phosphatidylglycerol phosphate phosphatase (n-C14:0), EC 3.1.3.27
   H2O + Phosphatidylglycerophosphate (ditetradecanoyl, n-C14:0) -> Phosphatidylglycerol (ditetradecanoyl, n-C14:0) + phosphate  (cytosol)
   Genes: (WP_000154043.1 or ECEC4448_RS03235) or (WP_001256538.1 or ECEC4448_RS10375)

21. myristoyl-cardiolipin synthase, EC 2.7.8.-
   2 Phosphatidylglycerol (ditetradecanoyl, n-C14:0) <-> cardiolipin (tetratetradecanoyl, n-C14:0) + Glycerol  (cytosol)
   Genes: ECEC4448_RS05400 or ECEC4448_RS09695

22. palmitoyl-cardiolipin synthase, EC 2.7.8.-
   2 Phosphatidylglycerol (dihexadecanoyl, n-C16:0) <-> cardiolipin (tetrahexadecanoyl, n-C16:0) + Glycerol  (cytosol)
   Genes: ECEC4448_RS09695 or ECEC4448_RS05400

23. stearoyl-cardiolipin synthase, EC 2.7.8.-
   2 Phosphatidylglycerol (dioctadecanoyl, n-C18:0) <-> cardiolipin (tetraoctadecanoyl, n-C18:0) + Glycerol  (cytosol)
   Genes: ECEC4448_RS09695 or ECEC4448_RS05400

24. anteisopentadecanoyl-cardiolipin synthase, EC 2.7.8.-
   2 Phosphatidylglycerol (12-methyl-tetradecanoyl, anteiso-C15) <-> cardiolipin (12-methyl-tetradecanoyl, anteiso-C15) + Glycerol  (cytosol)
   Genes: ECEC4448_RS09695 or ECEC4448_RS05400

25. anteisoheptadecanoyl-cardiolipin synthase, EC 2.7.8.-
   2 Phosphatidylglycerol (14-methyl-hexadecanoyl, anteiso-C17) <-> cardiolipin (14-methyl-hexadecanoyl, anteiso-C17) + Glycerol  (cytosol)
   Genes: ECEC4448_RS05400 or ECEC4448_RS09695

26. isotetradecanoyl-cardiolipin synthase, EC 2.7.8.-
   2 Phosphatidylglycerol (12-methyltridecanoyl, iso-C14) <-> cardiolipin (12-methyl-tridecanoyl, iso-C14) + Glycerol  (cytosol)
   Genes: ECEC4448_RS09695 or ECEC4448_RS05400

27. isopentadecanoyl-cardiolipin synthase, EC 2.7.8.-
   2 Phosphatidylglycerol (13-methyltetradecanoyl, iso-C15) <-> cardiolipin (13-methyl-tetradecanoyl, iso-C15) + Glycerol  (cytosol)
   Genes: ECEC4448_RS05400 or ECEC4448_RS09695

28. isohexadecanoyl-cardiolipin synthase, EC 2.7.8.-
   2 Phosphatidylglycerol (14-methylpentadecanoyl, iso-C16) <-> cardiolipin (14-methyl-pentadecanoyl, iso-C16) + Glycerol  (cytosol)
   Genes: ECEC4448_RS09695 or ECEC4448_RS05400

29. isoheptadecanoyl-cardiolipin synthase, EC 2.7.8.-
   2 Phosphatidylglycerol (15-methyl-hexadecanoyl, iso-C17) <-> cardiolipin (15-methyl-hexadecanoyl, iso-C17) + Glycerol  (cytosol)
   Genes: ECEC4448_RS05400 or ECEC4448_RS09695

30. Glycerol dehydrogenase, EC 1.1.1.6
   Glycerol + NAD+ -> glycerone + H+ + NADH  (cytosol)
   Genes: (ECEC4448_RS26390 or ECEC4448_RS04125 or WP_000374012.1) or (ECEC4448_RS04125 or ECEC4448_RS26390 or WP_000374012.1)

31. Glycerol Kinase, EC 2.7.1.30
   ATP + Glycerol -> ADP + Glycerol 3-phosphate + H+  (cytosol)
   Genes: ECEC4448_RS26245 or WP_000136788.1

32. glycerol-3-phosphate acyltransferase (C12:0), EC 2.3.1.15
   Dodecanoyl-ACP (n-C12:0ACP) + Glycerol 3-phosphate -> 1-acyl-sn-glycerol 3-phosphate(2-) + acyl carrier protein  (cytosol)
   Genes: (ECEC4448_RS26895 or WP_001272796.1) or (ECEC4448_RS08235 and ECEC4448_RS21355)

33. 1-tetradecanoyl-sn-glycerol 3-phosphate O-acyltransferase (n-C12:0), EC 2.3.1.51
   1-acyl-sn-glycerol 3-phosphate(2-) + Dodecanoyl-ACP (n-C12:0ACP) -> acyl carrier protein + 1,2-didodecanoyl-sn-glycerol 3-phosphate  (cytosol)
   Genes: ECEC4448_RS21145 or WP_000965712.1

34. CDP-diacylglycerol synthetase (n-C12:0), EC 2.7.7.41
   CTP + H+ + 1,2-didodecanoyl-sn-glycerol 3-phosphate -> CDP-1,2-didodecanoylglycerol + Diphosphate  (cytosol)
   Genes: ECEC4448_RS01625 or WP_000890958.1 or WP_000922446.1 or ECEC4448_RS10855

35. CDP-Diacylglycerol pyrophostatase (n-C12:0), EC 3.6.1.26
   CDP-1,2-didodecanoylglycerol + H2O -> CMP + 2 H+ + 1,2-didodecanoyl-sn-glycerol 3-phosphate  (cytosol)
   Genes: ECEC4448_RS26205 or WP_000708998.1

36. Phosphatidylglycerol synthase (n-C12:0), EC 2.7.8.5
   CDP-1,2-didodecanoylglycerol + Glycerol 3-phosphate -> CMP + H+ + Phosphatidylglycerophosphate (didodecanoyl, n-C12:0)  (cytosol)
   Genes: WP_001160187.1 or ECEC4448_RS10850 or ECEC4448_RS13915

37. phosphatidylglycerol phosphate phosphatase (n-C14:0), EC 3.1.3.27
   H2O + Phosphatidylglycerophosphate (didodecanoyl, n-C12:0) -> Phosphatidylglycerol (didodecanoyl, n-C12:0) + phosphate  (cytosol)
   Genes: (WP_000154043.1 or ECEC4448_RS03235) or (ECEC4448_RS10375 or WP_001256538.1)

38. Phosphatidylserine syntase (n-C12:0), EC 2.7.8.8
   CDP-1,2-didodecanoylglycerol + L-serine -> CMP + H+ + phosphatidylserine (didodecanoyl, n-C12:0)  (cytosol)
   Genes: ECEC4448_RS18840

39. Phosphatidylserine decarboxylase (n-C12:0), EC 4.1.1.65
   H+ + phosphatidylserine (didodecanoyl, n-C12:0) -> CO2 + phosphatidylethanolamine (didodecanoyl, n-C12:0)  (cytosol)
   Genes: ECEC4448_RS27605

40. Lysophospholipase L1 (2-acylglycerophosphotidate, n-C12:0), EC 3.1.1.5
   1-acyl-sn-glycerol 3-phosphate(2-) + H2O -> laurate + Glycerol 3-phosphate + H+  (cytosol)
   Genes: ECEC4448_RS25715 or WP_000487652.1

41. glycerol-3-phosphate acyltransferase (C14:0), EC 2.3.1.15
   Glycerol 3-phosphate + Myristoyl-ACP (n-C14:0ACP) -> 1-tetradecanoyl-sn-glycerol 3-phosphate + acyl carrier protein  (cytosol)
   Genes: (ECEC4448_RS26895 or WP_001272796.1) or (ECEC4448_RS08235 and ECEC4448_RS21355)

42. 1-tetradecanoyl-sn-glycerol 3-phosphate O-acyltransferase (n-C14:0), EC 2.3.1.51
   1-tetradecanoyl-sn-glycerol 3-phosphate + Myristoyl-ACP (n-C14:0ACP) -> acyl carrier protein + 1,2-ditetradecanoyl-sn-glycerol 3-phosphate  (cytosol)
   Genes: WP_000965712.1 or ECEC4448_RS21145

43. Lysophospholipase L1 (2-acylglycerophosphotidate, n-C14:0), EC 3.1.1.5
   1-tetradecanoyl-sn-glycerol 3-phosphate + H2O -> Glycerol 3-phosphate + H+ + tetradecanoate (n-C14:0)  (cytosol)
   Genes: WP_000487652.1 or ECEC4448_RS25715

44. glycerol-3-phosphate acyltransferase (C14:1), EC 2.3.1.15
   Glycerol 3-phosphate + cis-tetradec-7-enoyl-[acyl-carrier protein] (n-C14:1) -> 1-tetradec-7-enoyl-sn-glycerol 3-phosphate + acyl carrier protein  (cytosol)
   Genes: (WP_001272796.1 or ECEC4448_RS26895) or (ECEC4448_RS08235 and ECEC4448_RS21355)

45. 1-tetradec-7-enoyl-sn-glycerol 3-phosphate O-acyltransferase (n-C14:1), EC 2.3.1.51
   1-tetradec-7-enoyl-sn-glycerol 3-phosphate + cis-tetradec-7-enoyl-[acyl-carrier protein] (n-C14:1) -> acyl carrier protein + 1,2-ditetradec-7-enoyl-sn-glycerol 3-phosphate  (cytosol)
   Genes: ECEC4448_RS21145 or WP_000965712.1

46. CDP-diacylglycerol synthetase (n-C14:1), EC 2.7.7.41
   CTP + H+ + 1,2-ditetradec-7-enoyl-sn-glycerol 3-phosphate -> CDP-1,2-ditetradec-7-enoylglycerol + Diphosphate  (cytosol)
   Genes: WP_000890958.1 or ECEC4448_RS01625 or WP_000922446.1 or ECEC4448_RS10855

47. CDP-Diacylglycerol pyrophostatase (n-C14:1), EC 3.6.1.26
   CDP-1,2-ditetradec-7-enoylglycerol + H2O -> CMP + 2 H+ + 1,2-ditetradec-7-enoyl-sn-glycerol 3-phosphate  (cytosol)
   Genes: WP_000708998.1 or ECEC4448_RS26205

48. Phosphatidylglycerol synthase (n-C14:1), EC 2.7.8.5
   CDP-1,2-ditetradec-7-enoylglycerol + Glycerol 3-phosphate -> CMP + H+ + Phosphatidylglycerophosphate (ditetradec-7-enoyl, n-C14:1)  (cytosol)
   Genes: WP_001160187.1 or ECEC4448_RS10850 or ECEC4448_RS13915

49. phosphatidylglycerol phosphate phosphatase (n-C14:1), EC 3.1.3.27
   H2O + Phosphatidylglycerophosphate (ditetradec-7-enoyl, n-C14:1) -> Phosphatidylglycerol (ditetradec-7-enoyl, n-C14:1) + phosphate  (cytosol)
   Genes: (ECEC4448_RS03235 or WP_000154043.1) or (ECEC4448_RS10375 or WP_001256538.1)

50. Phosphatidylserine syntase (n-C14:1), EC 2.7.8.8
   CDP-1,2-ditetradec-7-enoylglycerol + L-serine -> CMP + H+ + phosphatidylserine (ditetradec-7-enoyl, n-C14:1)  (cytosol)
   Genes: ECEC4448_RS18840

51. Phosphatidylserine decarboxylase (n-C14:1), EC 4.1.1.65
   H+ + phosphatidylserine (ditetradec-7-enoyl, n-C14:1) -> CO2 + phosphatidylethanolamine (ditetradec-7-enoyl, n-C14:1)  (cytosol)
   Genes: ECEC4448_RS27605

52. Lysophospholipase L1 (2-acylglycerophosphotidate, n-C14:1), EC 3.1.1.5
   1-tetradec-7-enoyl-sn-glycerol 3-phosphate + H2O -> Glycerol 3-phosphate + H+ + tetradecenoate (n-C14:1)  (cytosol)
   Genes: WP_000487652.1 or ECEC4448_RS25715

53. glycerol-3-phosphate acyltransferase (C16:0), EC 2.3.1.15
   Glycerol 3-phosphate + Palmitoyl-ACP (n-C16:0ACP) -> 1-hexadecanoyl-sn-glycerol 3-phosphate + acyl carrier protein  (cytosol)
   Genes: (WP_001272796.1 or ECEC4448_RS26895) or (ECEC4448_RS08235 and ECEC4448_RS21355)

54. palmitoyl-1-acylglycerol-3-phosphate O-acyltransferase, EC 2.3.1.51
   1-hexadecanoyl-sn-glycerol 3-phosphate + Palmitoyl-CoA (n-C16:0CoA) -> CoA + 1,2-dihexadecanoyl-sn-glycerol 3-phosphate  (cytosol)
   Genes: WP_000965712.1 or ECEC4448_RS21145

55. CDP-diacylglycerol synthetase (n-C16:0), EC 2.7.7.41
   CTP + H+ + 1,2-dihexadecanoyl-sn-glycerol 3-phosphate -> CDP-1,2-dihexadecanoylglycerol + Diphosphate  (cytosol)
   Genes: ECEC4448_RS10855 or WP_000922446.1 or WP_000890958.1 or ECEC4448_RS01625

56. CDP-Diacylglycerol pyrophostatase (n-C16:0), EC 3.6.1.26
   CDP-1,2-dihexadecanoylglycerol + H2O -> CMP + 2 H+ + 1,2-dihexadecanoyl-sn-glycerol 3-phosphate  (cytosol)
   Genes: ECEC4448_RS26205 or WP_000708998.1

57. Phosphatidylglycerol synthase (n-C16:0), EC 2.7.8.5
   CDP-1,2-dihexadecanoylglycerol + Glycerol 3-phosphate -> CMP + H+ + Phosphatidylglycerophosphate (dihexadecanoyl, n-C16:0)  (cytosol)
   Genes: WP_001160187.1 or ECEC4448_RS10850 or ECEC4448_RS13915

58. phosphatidylglycerol phosphate phosphatase (n-C16:0), EC 3.1.3.27
   H2O + Phosphatidylglycerophosphate (dihexadecanoyl, n-C16:0) -> Phosphatidylglycerol (dihexadecanoyl, n-C16:0) + phosphate  (cytosol)
   Genes: (WP_000154043.1 or ECEC4448_RS03235) or (ECEC4448_RS10375 or WP_001256538.1)

59. Phosphatidylserine syntase (n-C16:0), EC 2.7.8.8
   CDP-1,2-dihexadecanoylglycerol + L-serine -> CMP + H+ + phosphatidylserine (dihexadecanoyl, n-C16:0)  (cytosol)
   Genes: ECEC4448_RS18840

60. Phosphatidylserine decarboxylase (n-C16:0), EC 4.1.1.65
   H+ + phosphatidylserine (dihexadecanoyl, n-C16:0) -> CO2 + phosphatidylethanolamine (dihexadecanoyl, n-C16:0)  (cytosol)
   Genes: ECEC4448_RS27605

61. 1-hexadecanoyl-sn-glycerol 3-phosphate O-acyltransferase (n-C16:0), EC 2.3.1.51
   1-hexadecanoyl-sn-glycerol 3-phosphate + Palmitoyl-ACP (n-C16:0ACP) -> acyl carrier protein + 1,2-dihexadecanoyl-sn-glycerol 3-phosphate  (cytosol)
   Genes: ECEC4448_RS21145 or WP_000965712.1

62. Lysophospholipase L1 (2-acylglycerophosphotidate, n-C16:0), EC 3.1.1.5
   1-hexadecanoyl-sn-glycerol 3-phosphate + H2O -> Glycerol 3-phosphate + H+ + Hexadecanoate (n-C16:0)  (cytosol)
   Genes: WP_000487652.1 or ECEC4448_RS25715

63. glycerol-3-phosphate acyltransferase (C16:1), EC 2.3.1.15
   Glycerol 3-phosphate + cis-hexadec-9-enoyl-[acyl-carrier protein] (n-C16:1) -> 1-hexadec-9-enoyl-sn-glycerol 3-phosphate + acyl carrier protein  (cytosol)
   Genes: (ECEC4448_RS26895 or WP_001272796.1) or (ECEC4448_RS21355 and ECEC4448_RS08235)

64. 1-hexadec-7-enoyl-sn-glycerol 3-phosphate O-acyltransferase (n-C16:1), EC 2.3.1.51
   1-hexadec-9-enoyl-sn-glycerol 3-phosphate + cis-hexadec-9-enoyl-[acyl-carrier protein] (n-C16:1) -> acyl carrier protein + 1,2-dihexadec-9-enoyl-sn-glycerol 3-phosphate  (cytosol)
   Genes: ECEC4448_RS21145 or WP_000965712.1

65. CDP-diacylglycerol synthetase (n-C16:1), EC 2.7.7.41
   CTP + H+ + 1,2-dihexadec-9-enoyl-sn-glycerol 3-phosphate -> CDP-1,2-dihexadec-9-enoylglycerol + Diphosphate  (cytosol)
   Genes: WP_000890958.1 or ECEC4448_RS01625 or ECEC4448_RS10855 or WP_000922446.1

66. CDP-Diacylglycerol pyrophostatase (n-C16:1), EC 3.6.1.26
   CDP-1,2-dihexadec-9-enoylglycerol + H2O -> CMP + 2 H+ + 1,2-dihexadec-9-enoyl-sn-glycerol 3-phosphate  (cytosol)
   Genes: WP_000708998.1 or ECEC4448_RS26205

67. Phosphatidylglycerol synthase (n-C16:1), EC 2.7.8.5
   CDP-1,2-dihexadec-9-enoylglycerol + Glycerol 3-phosphate -> CMP + H+ + Phosphatidylglycerophosphate (dihexadec-9-enoyl, n-C16:1)  (cytosol)
   Genes: ECEC4448_RS13915 or ECEC4448_RS10850 or WP_001160187.1

68. phosphatidylglycerol phosphate phosphatase (n-C16:1), EC 3.1.3.27
   H2O + Phosphatidylglycerophosphate (dihexadec-9-enoyl, n-C16:1) -> Phosphatidylglycerol (dihexadec-9-enoyl, n-C16:1) + phosphate  (cytosol)
   Genes: (ECEC4448_RS03235 or WP_000154043.1) or (WP_001256538.1 or ECEC4448_RS10375)

69. Phosphatidylserine syntase (n-C16:1), EC 2.7.8.8
   CDP-1,2-dihexadec-9-enoylglycerol + L-serine -> CMP + H+ + phosphatidylserine (dihexadec-9-enoyl, n-C16:1)  (cytosol)
   Genes: ECEC4448_RS18840

70. Phosphatidylserine decarboxylase (n-C16:1), EC 4.1.1.65
   H+ + phosphatidylserine (dihexadec-9-enoyl, n-C16:1) -> CO2 + phosphatidylethanolamine (dihexadec-9enoyl, n-C16:1)  (cytosol)
   Genes: ECEC4448_RS27605

71. Lysophospholipase L1 (2-acylglycerophosphotidate, n-C16:1), EC 3.1.1.5
   1-hexadec-9-enoyl-sn-glycerol 3-phosphate + H2O -> Glycerol 3-phosphate + H+ + Hexadecenoate (n-C16:1)  (cytosol)
   Genes: WP_000487652.1 or ECEC4448_RS25715

72. glycerol-3-phosphate acyltransferase (C18:0), EC 2.3.1.15
   Glycerol 3-phosphate + Octadecanoyl-ACP (n-C18:0ACP) -> 1-octadecanoyl-sn-glycerol 3-phosphate + acyl carrier protein  (cytosol)
   Genes: (ECEC4448_RS26895 or WP_001272796.1) or (ECEC4448_RS21355 and ECEC4448_RS08235)

73. stearoyl-1-acylglycerol-3-phosphate O-acyltransferase, EC 2.3.1.51
   1-octadecanoyl-sn-glycerol 3-phosphate + Stearoyl-CoA (n-C18:0CoA) -> CoA + 1,2-dioctadecanoyl-sn-glycerol 3-phosphate  (cytosol)
   Genes: WP_000965712.1 or ECEC4448_RS21145

74. CDP-diacylglycerol synthetase (n-C18:0), EC 2.7.7.41
   CTP + H+ + 1,2-dioctadecanoyl-sn-glycerol 3-phosphate -> CDP-1,2-dioctadecanoylglycerol + Diphosphate  (cytosol)
   Genes: WP_000890958.1 or ECEC4448_RS01625 or ECEC4448_RS10855 or WP_000922446.1

75. CDP-Diacylglycerol pyrophostatase (n-C18:0), EC 3.6.1.26
   CDP-1,2-dioctadecanoylglycerol + H2O -> CMP + 2 H+ + 1,2-dioctadecanoyl-sn-glycerol 3-phosphate  (cytosol)
   Genes: ECEC4448_RS26205 or WP_000708998.1

76. Phosphatidylglycerol synthase (n-C18:0), EC 2.7.8.5
   CDP-1,2-dioctadecanoylglycerol + Glycerol 3-phosphate -> CMP + H+ + Phosphatidylglycerophosphate (dioctadecanoyl, n-C18:0)  (cytosol)
   Genes: WP_001160187.1 or ECEC4448_RS10850 or ECEC4448_RS13915

77. phosphatidylglycerol phosphate phosphatase (n-C18:0), EC 3.1.3.27
   H2O + Phosphatidylglycerophosphate (dioctadecanoyl, n-C18:0) -> Phosphatidylglycerol (dioctadecanoyl, n-C18:0) + phosphate  (cytosol)
   Genes: (ECEC4448_RS03235 or WP_000154043.1) or (ECEC4448_RS10375 or WP_001256538.1)

78. Phosphatidylserine syntase (n-C18:0), EC 2.7.8.8
   CDP-1,2-dioctadecanoylglycerol + L-serine -> CMP + H+ + phosphatidylserine (dioctadecanoyl, n-C18:0)  (cytosol)
   Genes: ECEC4448_RS18840

79. Phosphatidylserine decarboxylase (n-C18:0), EC 4.1.1.65
   H+ + phosphatidylserine (dioctadecanoyl, n-C18:0) -> CO2 + phosphatidylethanolamine (dioctadecanoyl, n-C18:0)  (cytosol)
   Genes: ECEC4448_RS27605

80. 1-octadecanoyl-sn-glycerol 3-phosphate O-acyltransferase (n-C18:0), EC 2.3.1.51
   1-octadecanoyl-sn-glycerol 3-phosphate + Octadecanoyl-ACP (n-C18:0ACP) -> acyl carrier protein + 1,2-dioctadecanoyl-sn-glycerol 3-phosphate  (cytosol)
   Genes: ECEC4448_RS21145 or WP_000965712.1

81. Lysophospholipase L1 (2-acylglycerophosphotidate, n-C18:0), EC 3.1.1.5
   1-octadecanoyl-sn-glycerol 3-phosphate + H2O -> Glycerol 3-phosphate + H+ + octadecanoate (n-C18:0)  (cytosol)
   Genes: WP_000487652.1 or ECEC4448_RS25715

82. glycerol-3-phosphate acyltransferase (C18:1), EC 2.3.1.15
   Glycerol 3-phosphate + cis-octadec-11-enoyl-[acyl-carrier protein] (n-C18:1) -> 1-octadec-11-enoyl-sn-glycerol 3-phosphate + acyl carrier protein  (cytosol)
   Genes: (WP_001272796.1 or ECEC4448_RS26895) or (ECEC4448_RS08235 and ECEC4448_RS21355)

83. 1-octadec-7-enoyl-sn-glycerol 3-phosphate O-acyltransferase (n-C18:1), EC 2.3.1.51
   1-octadec-11-enoyl-sn-glycerol 3-phosphate + cis-octadec-11-enoyl-[acyl-carrier protein] (n-C18:1) -> acyl carrier protein + 1,2-dioctadec-11-enoyl-sn-glycerol 3-phosphate  (cytosol)
   Genes: WP_000965712.1 or ECEC4448_RS21145

84. CDP-diacylglycerol synthetase (n-C18:1), EC 2.7.7.41
   CTP + H+ + 1,2-dioctadec-11-enoyl-sn-glycerol 3-phosphate -> CDP-1,2-dioctadec-11-enoylglycerol + Diphosphate  (cytosol)
   Genes: WP_000890958.1 or ECEC4448_RS01625 or WP_000922446.1 or ECEC4448_RS10855

85. CDP-Diacylglycerol pyrophostatase (n-C18:1), EC 3.6.1.26
   CDP-1,2-dioctadec-11-enoylglycerol + H2O -> CMP + 2 H+ + 1,2-dioctadec-11-enoyl-sn-glycerol 3-phosphate  (cytosol)
   Genes: WP_000708998.1 or ECEC4448_RS26205

86. Phosphatidylglycerol synthase (n-C18:1), EC 2.7.8.5
   CDP-1,2-dioctadec-11-enoylglycerol + Glycerol 3-phosphate -> CMP + H+ + Phosphatidylglycerophosphate (dioctadec-11-enoyl, n-C18:1)  (cytosol)
   Genes: ECEC4448_RS13915 or ECEC4448_RS10850 or WP_001160187.1

87. phosphatidylglycerol phosphate phosphatase (n-C18:1), EC 3.1.3.27
   H2O + Phosphatidylglycerophosphate (dioctadec-11-enoyl, n-C18:1) -> Phosphatidylglycerol (dioctadec-11-enoyl, n-C18:1) + phosphate  (cytosol)
   Genes: (ECEC4448_RS03235 or WP_000154043.1) or (ECEC4448_RS10375 or WP_001256538.1)

88. Phosphatidylserine syntase (n-C18:1), EC 2.7.8.8
   CDP-1,2-dioctadec-11-enoylglycerol + L-serine -> CMP + H+ + phosphatidylserine (dioctadec-11-enoyl, n-C18:1)  (cytosol)
   Genes: ECEC4448_RS18840

89. Phosphatidylserine decarboxylase (n-C18:1), EC 4.1.1.65
   H+ + phosphatidylserine (dioctadec-11-enoyl, n-C18:1) -> CO2 + phosphatidylethanolamine (dioctadec-11-enoyl, n-C18:1)  (cytosol)
   Genes: ECEC4448_RS27605

90. Lysophospholipase L1 (2-acylglycerophosphotidate, n-C18:1), EC 3.1.1.5
   1-octadec-11-enoyl-sn-glycerol 3-phosphate + H2O -> Glycerol 3-phosphate + H+ + octadecenoate (n-C18:1)  (cytosol)
   Genes: ECEC4448_RS25715 or WP_000487652.1

91. anteisopentadecanoyl-glycerol-3-phosphate O-acyltransferase, EC 2.3.1.15
   fa4coa,Anteiso-C15:0 CoA Anteisopentadecanoyl-CoA + Glycerol 3-phosphate + H+ -> 1-anteisopentadecanoyl-sn-glycerol 3-phosphate (12-methyl-tetradecanoyl, anteiso-C15) + CoA  (cytosol)
   Genes: (ECEC4448_RS26895 or WP_001272796.1) or (ECEC4448_RS08235 and ECEC4448_RS21355)

92. anteisopentadecanoyl-1-acylglycerol-3-phosphate O-acyltransferase, EC 2.3.1.51
   1-anteisopentadecanoyl-sn-glycerol 3-phosphate (12-methyl-tetradecanoyl, anteiso-C15) + fa4coa,Anteiso-C15:0 CoA Anteisopentadecanoyl-CoA -> CoA + H+ + 1,2-dianteisopentadecanoyl-sn-glycerol 3-phosphate (12-methyl-tetradecanoyl, anteiso-C15)  (cytosol)
   Genes: ECEC4448_RS21145 or WP_000965712.1

93. anteisopentadecanoyl-phosphatidate cytidylyltransferase, EC 2.7.7.41
   CTP + H+ + 1,2-dianteisopentadecanoyl-sn-glycerol 3-phosphate (12-methyl-tetradecanoyl, anteiso-C15) -> CDP-1,2-dianteisopentadecanoylglycerol (12-methyl-tetradecanoyl, anteiso-C15) + Diphosphate  (cytosol)
   Genes: ECEC4448_RS01625 or WP_000890958.1 or ECEC4448_RS10855 or WP_000922446.1

94. anteisopentadecanoyl-CDPdiacylglycerolsn-glycerol-3-phosphate 3-phosphatidyltransferase, EC 2.7.8.5
   CDP-1,2-dianteisopentadecanoylglycerol (12-methyl-tetradecanoyl, anteiso-C15) + Glycerol 3-phosphate -> CMP + H+ + Phosphatidylglycerophosphate (12-methyl-tetradecanoyl, anteiso-C15)  (cytosol)
   Genes: ECEC4448_RS10850 or ECEC4448_RS13915 or WP_001160187.1

95. anteisopentadecanoyl-Phosphatidylglycerophosphate phosphohydrolase, EC 3.1.3.27
   H2O + Phosphatidylglycerophosphate (12-methyl-tetradecanoyl, anteiso-C15) -> Phosphatidylglycerol (12-methyl-tetradecanoyl, anteiso-C15) + phosphate  (cytosol)
   Genes: (ECEC4448_RS03235 or WP_000154043.1) or (WP_001256538.1 or ECEC4448_RS10375)

96. anteisopentadecanoyl-CDPdiacylglycerol-serine O-phosphatidyltransferase, EC 2.7.8.8
   CDP-1,2-dianteisopentadecanoylglycerol (12-methyl-tetradecanoyl, anteiso-C15) + L-serine -> CMP + H+ + Phosphatidylserine (12-methyl-tetradecanoyl, anteiso-C15)  (cytosol)
   Genes: ECEC4448_RS18840

97. anteisopentadecanoyl-phosphatidylserine decarboxylase, EC 4.1.1.65
   H+ + Phosphatidylserine (12-methyl-tetradecanoyl, anteiso-C15) -> CO2 + Phosphatidylethanolamine (12-methyl-tetradecanoyl, anteiso-C15)  (cytosol)
   Genes: ECEC4448_RS27605

98. anteisoheptadecanoyl-glycerol-3-phosphate O-acyltransferase, EC 2.3.1.15
   fa12coa,Anteiso-C17:0 CoA Anteisoheptadecanoyl-CoA + Glycerol 3-phosphate -> 1-anteisoheptadecanoyl-sn-glycerol 3-phosphate (14-methyl-hexadecanoyl, anteiso-C17) + CoA  (cytosol)
   Genes: (WP_001272796.1 or ECEC4448_RS26895) or (ECEC4448_RS21355 and ECEC4448_RS08235)

99. anteisoheptadecanoyl-1-acylglycerol-3-phosphate O-acyltransferase, EC 2.3.1.51
   1-anteisoheptadecanoyl-sn-glycerol 3-phosphate (14-methyl-hexadecanoyl, anteiso-C17) + fa12coa,Anteiso-C17:0 CoA Anteisoheptadecanoyl-CoA -> CoA + 1,2-dianteisoheptadecanoyl-sn-glycerol 3-phosphate (14-methyl-hexadecanoyl, anteiso-C17)  (cytosol)
   Genes: WP_000965712.1 or ECEC4448_RS21145

100. anteisoheptadecanoyl-phosphatidate cytidylyltransferase, EC 2.7.7.41
   CTP + H+ + 1,2-dianteisoheptadecanoyl-sn-glycerol 3-phosphate (14-methyl-hexadecanoyl, anteiso-C17) -> CDP-1,2-dianteisoheptadecanoylglycerol (14-methyl-hexadecanoyl, anteiso-C17) + Diphosphate  (cytosol)
   Genes: WP_000922446.1 or ECEC4448_RS10855 or ECEC4448_RS01625 or WP_000890958.1

101. anteisoheptadecanoyl-CDPdiacylglycerolsn-glycerol-3-phosphate 3-phosphatidyltransferase, EC 2.7.8.5
   CDP-1,2-dianteisoheptadecanoylglycerol (14-methyl-hexadecanoyl, anteiso-C17) + Glycerol 3-phosphate -> CMP + H+ + Phosphatidylglycerophosphate (14-methyl-hexadecanoyl, anteiso-C17)  (cytosol)
   Genes: ECEC4448_RS10850 or ECEC4448_RS13915 or WP_001160187.1

102. anteisoheptadecanoyl-Phosphatidylglycerophosphate phosphohydrolase, EC 3.1.3.27
   H2O + Phosphatidylglycerophosphate (14-methyl-hexadecanoyl, anteiso-C17) -> Phosphatidylglycerol (14-methyl-hexadecanoyl, anteiso-C17) + phosphate  (cytosol)
   Genes: (WP_000154043.1 or ECEC4448_RS03235) or (WP_001256538.1 or ECEC4448_RS10375)

103. anteisoheptadecanoyl-CDPdiacylglycerol-serine O-phosphatidyltransferase, EC 2.7.8.8
   CDP-1,2-dianteisoheptadecanoylglycerol (14-methyl-hexadecanoyl, anteiso-C17) + L-serine -> CMP + H+ + Phosphatidylserine (14-methyl-hexadecanoyl, anteiso-C17)  (cytosol)
   Genes: ECEC4448_RS18840

Subsystem: Glycerophospholipid metabolism